Vitamin A metabolism in Helicobacter pylori Shi112
Subsystem of AGORA2 Helicobacter pylori Shi112, a genome-scale metabolic model of Helicobacter pylori Shi112, version 2.01. It holds 4 reactions and 4 genes.
Reactions are grouped by the subsystem they have in other AGORA2 strains.

1. Retinol Dehydrogenase (All-Trans) (RDH1), EC 1.1.1.1, 1.1.1.105
   Nicotinamide adenine dinucleotide + All-trans-Retinol ⇌ proton + Nicotinamide adenine dinucleotide - reduced + All-trans-Retinal  (cytoplasm)
   Genes: HPSH112_RS05390

2. Retinol Isomerase (11-Cis) (RETI1), EC 5.2.1.7
   All-trans-Retinol ⇌ 11-cis-retinol  (cytoplasm)
   Genes: WP_000160975.1

3. Long-Chain-Alcohol O-Fatty-Acyltransferase (HMR_6671), EC 2.3.1.75, 2.3.1.76, 2.3.1.135
   Palmitoyl-CoA (n-C16:0CoA) + 11-cis-retinol ⇌ 11-Cis-Retinyl-Palmitate + Coenzyme A  (cytoplasm)
   Genes: HPSH112_RS04595 or WP_001161798.1

4. Acyl-CoA:retinol O-acyltransferase (RTNLAT)
   Acyl coenzyme A + All-trans-Retinol ⇌ Retinyl Ester + Coenzyme A + proton  (cytoplasm)
   Genes: WP_001161798.1 or HPSH112_RS04595